Histidine metabolism in an organism or community that the file does not name
Subsystem of Pseudomonas_GM17_pacbio.gbk_genome_proteins_newids (pranjan77/syncom_tests), a genome-scale metabolic model of an organism or community that the file does not name. It holds 4 reactions and 2 genes.
The model file names no subsystems; reactions are grouped by the subsystem or pathway that their identifiers have in BiGG, VMH, KEGG or MetaCyc, so a group may be only a fragment of its pathway.

1. Allantoate amidinohydrolase  reversible (ALLTAHr), EC 3.5.3.4
   Allantoate + H2O <-> (-)-Ureidoglycolate + Urea  (cytosol)

2. ASLP
   L-Aspartate + CO2 + Ammonium <-> N-Carbamoyl-L-aspartate + H2O + 2 H+  (cytosol)

3. Histidinol-phosphate transaminase (HSTPT), EC 2.6.1.9
   L-Glutamate + 3-(Imidazol-4-yl)-2-oxopropyl phosphate -> 2-Oxoglutarate + L-Histidinol phosphate  (cytosol)
   Genes: Pseudomonas_GM17_pacbio_PROKKA_01583

4. Phosphoribosylpyrophosphate synthetase (PRPPS), EC 2.7.6.1
   ATP + Alpha-D-Ribose 5-phosphate <-> AMP + H+ + 5-Phospho-alpha-D-ribose 1-diphosphate  (cytosol)
   Genes: Pseudomonas_GM17_pacbio_PROKKA_05619

Genes: Pseudomonas_GM17_pacbio_PROKKA_01583, Pseudomonas_GM17_pacbio_PROKKA_05619